De Novo Triacylglycerol Biosynthesis TG(18:1(11Z)/22:5(4Z,7Z,10Z,13Z,16Z)/22:5(7Z,10Z,13Z,16Z,19Z)) (SMP0022027, PW022902)

Organism: Homo sapiens
Category: Metabolic

Steps:
1. NADH + Dihydroxyacetone phosphate + Hydrogen Ion => NAD + Glycerol 3-phosphate; enzyme: Glycerol-3-phosphate dehydrogenase [NAD(+)], cytoplasmic (GPD1)
2. Glycerol 3-phosphate + cis-Vaccenoyl-CoA => Coenzyme A + LPA(18:1(11Z)/0:0); enzyme: Glycerol-3-phosphate acyltransferase 1, mitochondrial (GPAM)
3. Osbondoyl-CoA + LPA(18:1(11Z)/0:0) => Coenzyme A + PA(18:1(11Z)/22:5(4Z,7Z,10Z,13Z,16Z)); enzyme: 1-acyl-sn-glycerol-3-phosphate acyltransferase alpha (AGPAT1)
4. Water + PA(18:1(11Z)/22:5(4Z,7Z,10Z,13Z,16Z)) => DG(18:1(11Z)/22:5(4Z,7Z,10Z,13Z,16Z)/0:0) + Phosphate; enzyme: Phosphatidate phosphatase LPIN1 (LPIN1)
5. Clupanodonoyl-CoA + DG(18:1(11Z)/22:5(4Z,7Z,10Z,13Z,16Z)/0:0) => Coenzyme A + TG(18:1(11Z)/22:5(4Z,7Z,10Z,13Z,16Z)/22:5(7Z,10Z,13Z,16Z,19Z)); enzyme: Diacylglycerol O-acyltransferase 1 (DGAT1)

Linked pathways:
Glycolysis via Dihydroxyacetone phosphate

Proteins:
Glycerol-3-phosphate acyltransferase 1, mitochondrial (GPAM, Q9HCL2); Glycerol-3-phosphate dehydrogenase [NAD(+)], cytoplasmic (GPD1, P21695); 1-acyl-sn-glycerol-3-phosphate acyltransferase alpha (AGPAT1, Q99943); Diacylglycerol O-acyltransferase 1 (DGAT1, O75907); Phosphatidate phosphatase LPIN1 (LPIN1, Q14693)

Metabolites:
Clupanodonoyl-CoA; Coenzyme A; DG(18:1(11Z)/22:5(4Z,7Z,10Z,13Z,16Z)/0:0); Dihydroxyacetone phosphate; Glycerol 3-phosphate; Hydrogen Ion; LPA(18:1(11Z)/0:0); NAD; NADH; Osbondoyl-CoA; PA(18:1(11Z)/22:5(4Z,7Z,10Z,13Z,16Z)); Phosphate; TG(18:1(11Z)/22:5(4Z,7Z,10Z,13Z,16Z)/22:5(7Z,10Z,13Z,16Z,19Z)); Water; cis-Vaccenoyl-CoA

Summary:
A triglyceride (TG, triacylglycerol, TAG, or triacylglyceride) is an ester derived from glycerol and three fatty acids. Triglycerides are the main constituents of body fat in humans and other animals, as well as vegetable fat. They are also present in the blood to enable the bidirectional transference of adipose fat and blood glucose from the liver, and are a major component of human skin oils. (Wikipedia) De novo biosynthesis of triglycerides is also known as the phosphatidic acid pathway, and it is mainly associated with the liver and adipose tissue. All membrane-localized enzymes are coloured dark green in the image. First, dihydroxyacetone phosphate (or glycerone phosphate) from glycolysis is used by the cytosolic enzyme glycerol-3-phosphate dehydrogenase [NAD(+)] to synthesize sn-glycerol 3-phosphate. Second, the mitochondrial outer membrane enzyme glycerol-3-phosphate acyltransferase esterifies an acyl-group to the sn-1 position of sn-glycerol 3-phosphate to form 1-acyl-sn-glycerol 3-phosphate (lysophosphatidic acid or LPA). The next three steps are localized to the endoplasmic reticulum membrane. The enzyme 1-acyl-sn-glycerol-3-phosphate acyltransferase converts LPA into phosphatidic acid (1,2-diacyl-sn-glycerol 3-phosphate) by esterifying an acyl-group to the sn-2 position of the glycerol backbone. Next, magnesium-dependent phosphatidate phosphatase catalyzes the conversion of phosphatidic acid into diacylglycerol. Last, the enzyme diacylglycerol O-acyltransferase synthesizes triacylglycerol from diacylglycerol and a fatty acyl-CoA.

References:
PMID 18238778, PMID 21873652, PMID 16214399, PMID 8944226, PMID 24549054, PMID 7772607, PMID 14702039, PMID 17974005